Geraniol degradation in Streptococcus agalactiae GB00219
Subsystem of AGORA2 Streptococcus agalactiae GB00219, a genome-scale metabolic model of Streptococcus agalactiae GB00219, version 2.01. It holds 3 reactions and 5 genes.

1. geranial:NAD+ oxidoreductase (GRNLOR)
   H2O + NAD+ + trans-Citral <=> Geranic acid + 2 H+ + NADH  (cytosol)
   Genes: WP_000542450.1 or SAG0317_RS20355

2. 3-hydroxy-5-methylhex-4-enoyl-CoA:NAD+ oxidoreductase (HMHOR)
   3-Hydroxy-5-methylhex-4-enoyl-CoA + NAD+ <=> 5-Methyl-3-oxo-4-hexenoyl-CoA + H+ + NADH  (cytosol)
   Genes: SAG0317_RS14280

3. 3-hydroxy-3-(4-methylpent-3-en-1-yl)glutaryl-CoA acetate-lyase (HMPGCOAAL)
   3-Hydroxy-3-(4-methylpent-3-en-1-yl)glutaryl-CoA <=> 7-Methyl-3-oxo-6-octenoyl-CoA + Acetate  (cytosol)
   Genes: SAG0317_RS17420 or WP_000654092.1

Genes: WP_000542450.1, SAG0317_RS20355, SAG0317_RS14280, SAG0317_RS17420, WP_000654092.1